One subsystem of Lactobacillus brevis WK12 (Tjmoutinho/Lactobacillus), a genome-scale metabolic model of Levilactobacillus brevis: 5 reactions and 6 genes.
The model file names no subsystems; reactions are grouped by the subsystem or pathway that their identifiers have in BiGG, VMH, KEGG or MetaCyc, so a group may be only a fragment of its pathway.

reaction | equation | compartment | EC | gene rule | PMID
L-cysteinylglycine dipeptidase | H2O + Cys-Gly <-> Glycine + L-Cysteine | cytosol | 3.4.11.1, 3.4.11.2, 3.4.11.23 | (1580__SBML_DOT1SBML_DOT__peg_._2186 or 1580__SBML_DOT1SBML_DOT__peg_._2268) or 1580__SBML_DOT1SBML_DOT__peg_._1248 | -
L-Glutamate:L-cysteine gamma-ligase (ADP-forming) | ATP + L-Glutamate + L-Cysteine -> ADP + Phosphate + H+ + gamma-Glutamylcysteine | cytosol | 6.3.2.2 | 1580__SBML_DOT1SBML_DOT__peg_._1874 | -
glutathione gamma-glutamylaminopeptidase | L-Glutamate + Cys-Gly -> H2O + GSH | cytosol | 2.3.2.2, 3.4.19.13 | - | -
Glutathione:hydrogen-peroxide oxidoreductase | H2O2 + 2 GSH -> 2 H2O + Oxidized glutathione | cytosol | 1.11.1.9 | 1580__SBML_DOT1SBML_DOT__peg_._2264 or 1580__SBML_DOT1SBML_DOT__peg_._2264 | -
Thiosulfate:thiol sulfurtransferase | 2 GSH + H2S2O3 <-> H+ + Sulfite + Oxidized glutathione + H2S | cytosol | 2.8.1.3 | 1580__SBML_DOT1SBML_DOT__peg_._1742 | -

Subsystem: Glutathione metabolism